Pathway: Chloroalkane and chloroalkene degradation - Francisella philomiragia O#319-067
KEGG pathway fpx00625
Organism: Francisella philomiragia O#319-067 (Prokaryotes > Bacteria > other Gammaproteobacteria > Francisella)
Derived from the reference map by orthology, which does not show that the pathway is active here.
Class: Metabolism > Xenobiotics biodegradation and metabolism

## Reactions
trans-3-Chloro-2-propene-1-ol => trans-3-Chloroallyl aldehyde. trans-3-Chloro-2-propene-1-ol + NAD+ <=> trans-3-Chloroallyl aldehyde + NADH + H+ (R05233, EC 1.1.1.1). Catalysed by S-(hydroxymethyl)glutathione dehydrogenase / alcohol dehydrogenase: KU46_935.
cis-3-Chloro-2-propene-1-ol => cis-3-Chloroallyl aldehyde. cis-3-Chloro-2-propene-1-ol + NAD+ <=> cis-3-Chloroallyl aldehyde + NADH + H+ (R05234, EC 1.1.1.1). Catalysed by S-(hydroxymethyl)glutathione dehydrogenase / alcohol dehydrogenase: KU46_935.
